Valine, leucine and isoleucine degradation in an organism or community that the file does not name
Subsystem of MYb416 (Mvgnu/glyclact), a genome-scale metabolic model of an organism or community that the file does not name. It holds 7 reactions and 4 genes.
The model file names no subsystems; reactions are grouped by the subsystem or pathway that their identifiers have in BiGG, VMH, KEGG or MetaCyc, so a group may be only a fragment of its pathway.

reaction | equation | compartment | EC | gene rule | PMID
3-hydroxyacyl-CoA dehydratase (3-hydroxyisobutyryl-CoA) (mitochondria) | 2-Methylprop-2-enoyl-CoA + H2O -> (S)-3-Hydroxyisobutyryl-CoA | cytosol | 4.2.1.17 | DNICLGPH_04987 | -
2 Methylprop 2 enoyl CoA  2 Methylbut 2 enoyl CoA | Trans-2-Methylbut-2-enoyl-CoA + H2O -> (S)-3-Hydroxy-2-methylbutyryl-CoA | cytosol | 4.2.1.17 | DNICLGPH_04987 | -
3 hydroxyacyl CoA dehydrogenase  2 Methylacetoacetyl CoA | (S)-3-Hydroxy-2-methylbutyryl-CoA + NAD+ <-> 2-Methyl-3-acetoacetyl-CoA + H+ + NADH | cytosol | 1.1.1.178, 1.1.1.35 | DNICLGPH_00361 or DNICLGPH_02549 | -
2-Methylacetyl-CoA thiolase | 2-Methyl-3-acetoacetyl-CoA + CoA -> Acetyl-CoA + Propanoyl-CoA | cytosol | 2.3.1.16, 2.3.1.9 | - | -
MCTC_1 | 3-Methylbut-2-enoyl-CoA + ATP + Bicarbonate -> 3-Methylglutaconyl-CoA + ADP + Phosphate + H+ | cytosol | - | DNICLGPH_03820 | -
Methylglutaconyl-CoA hydratase | 3-Methylglutaconyl-CoA + H2O <-> Hydroxymethylglutaryl CoA | cytosol | 4.2.1.18 | - | -
2-oxoisovalerate dehydrogenase (acylating; 3-methyl-2-oxopentanoate) | (S)-3-Methyl-2-oxopentanoate + CoA + NAD+ -> 2-Methylbutanoyl-CoA + CO2 + NADH | cytosol | 1.2.1.25 | - | -

Genes: DNICLGPH_04987, DNICLGPH_00361, DNICLGPH_02549, DNICLGPH_03820